Path2Models BMID000000140978: Valine, leucine and isoleucine degradation
Organism: Aster yellows witches'-broom phytoplasma (strain AYWB)
4 reactions and 4 genes.
The model assigns no subsystems; reactions are grouped by the KEGG pathway of their KEGG reaction, so a group may be only a fragment of its pathway. Arrows are two-way because the pipeline did not curate directions.

1. R07603, EC 1.2.4.4
   2 H(+) + (S)-3-methyl-2-oxovalerate + Thiamine diphosphate <=> CO(2) + 2-Methyl-1-hydroxybutyl-TPP  (intracellular)
   Genes: AYWB_139

2. R07604, EC 1.2.4.4
   H(+) + [Dihydrolipoyllysine-residue (2-methylpropanoyl)transferase] S-(2-methylbutanoyl)dihydrolipoyllysine + Thiamine diphosphate <=> 2-Methyl-1-hydroxybutyl-TPP + Enzyme N6-(lipoyl)lysine  (intracellular)
   Genes: AYWB_139

3. enzyme N6-(dihydrolipoyl)lysine:NAD+ oxidoreductase, EC 1.8.1.4
   H(+) + NADH(2-) + Enzyme N6-(lipoyl)lysine <=> dihydrolipoylprotein + NAD(+)  (intracellular)
   Genes: AYWB_139 or AYWB_136 or AYWB_137 or AYWB_138

4. (S)-2-methylbutanoyl-CoA:enzyme N6-(dihydrolipoyl)lysine S-(2-methylbutanoyl)transferase, EC 2.3.1.168
   dihydrolipoylprotein + 2-methylbutanoyl-CoA <=> CoA + [Dihydrolipoyllysine-residue (2-methylpropanoyl)transferase] S-(2-methylbutanoyl)dihydrolipoyllysine  (intracellular)
   Genes: AYWB_139

Genes: AYWB_139, AYWB_136, AYWB_137, AYWB_138